# Biosynthesis of cofactors - Bacillus velezensis UCMB5113 (part 1 of 2)
KEGG pathway bamn01240
Organism: Bacillus velezensis UCMB5113 (Prokaryotes > Bacteria > Bacilli > Bacillus)
Genes are placed on KEGG's reference pathway by orthology. The organism may not use every step.
Class: Pathway map

Riboflavin biosynthesis, plants and bacteria, GTP => riboflavin/FMN/FAD (module M00125, complete in this genome)
1) GTP => 2,5-Diamino-6-(5-phospho-D-ribosylamino)pyrimidin-4(3H)-one. GTP + 4 H2O <=> Formate + 2,5-Diamino-6-(5-phospho-D-ribosylamino)pyrimidin-4(3H)-one + 2 Orthophosphate (R00425, EC 3.5.4.25). Catalysed by 3,4-dihydroxy 2-butanone 4-phosphate synthase / GTP cyclohydrolase II: ribAB (BASU_2068).
2) 2,5-Diamino-6-(5-phospho-D-ribosylamino)pyrimidin-4(3H)-one => 5-Amino-6-(5'-phosphoribosylamino)uracil. 2,5-Diamino-6-(5-phospho-D-ribosylamino)pyrimidin-4(3H)-one + H2O <=> 5-Amino-6-(5'-phosphoribosylamino)uracil + Ammonia (R03459, EC 3.5.4.26). Catalysed by diaminohydroxyphosphoribosylaminopyrimidine deaminase / 5-amino-6-(5-phosphoribosylamino)uracil reductase: ribD (BASU_2070).
3) 5-Amino-6-(5'-phosphoribosylamino)uracil => 5-Amino-6-(5'-phospho-D-ribitylamino)uracil. 5-Amino-6-(5'-phospho-D-ribitylamino)uracil + NADP+ <=> 5-Amino-6-(5'-phosphoribosylamino)uracil + NADPH + H+ (R03458, EC 1.1.1.193). Catalysed by diaminohydroxyphosphoribosylaminopyrimidine deaminase / 5-amino-6-(5-phosphoribosylamino)uracil reductase: ribD.
4) 5-Amino-6-(5'-phospho-D-ribitylamino)uracil => 5-Amino-6-(1-D-ribitylamino)uracil. 5-Amino-6-(5'-phospho-D-ribitylamino)uracil + H2O <=> 5-Amino-6-(1-D-ribitylamino)uracil + Orthophosphate (R07280, EC 3.1.3.104). Catalysed by 5-amino-6-(5-phospho-D-ribitylamino)uracil phosphatase: ycsE (BASU_0386), yitU (BASU_1052), ywtE (BASU_3216).
5) New starting compound: D-Ribulose 5-phosphate => L-3,4-Dihydroxybutan-2-one 4-phosphate. D-Ribulose 5-phosphate <=> L-3,4-Dihydroxybutan-2-one 4-phosphate + Formate (R07281, EC 4.1.99.12). Catalysed by 3,4-dihydroxy 2-butanone 4-phosphate synthase / GTP cyclohydrolase II: ribAB.
6) 5-Amino-6-(1-D-ribitylamino)uracil + L-3,4-Dihydroxybutan-2-one 4-phosphate => 6,7-Dimethyl-8-(D-ribityl)lumazine. 5-Amino-6-(1-D-ribitylamino)uracil + L-3,4-Dihydroxybutan-2-one 4-phosphate <=> 6,7-Dimethyl-8-(D-ribityl)lumazine + 2 H2O + Orthophosphate (R04457, EC 2.5.1.78). Catalysed by 6,7-dimethyl-8-ribityllumazine synthase: ribH (BASU_2067).
7) 6,7-Dimethyl-8-(D-ribityl)lumazine => Riboflavin. 2 6,7-Dimethyl-8-(D-ribityl)lumazine <=> Riboflavin + 5-Amino-6-(1-D-ribitylamino)uracil (R00066, EC 2.5.1.9). Catalysed by riboflavin synthase: ribE (BASU_2069).
8) Riboflavin => FMN. ATP + Riboflavin <=> ADP + FMN (R00549, EC 2.7.1.26). Catalysed by riboflavin kinase / FMN adenylyltransferase: ribC (BASU_1607).
9) FMN => FAD. ATP + FMN <=> Diphosphate + FAD (R00161, EC 2.7.7.2). Catalysed by riboflavin kinase / FMN adenylyltransferase: ribC.

Menaquinone biosynthesis, chorismate (+ polyprenyl-PP) => menaquinol (module M00116, complete in this genome)
1) Chorismate <=> Isochorismate (R01717, EC 5.4.4.2). Catalysed by menaquinone-specific isochorismate synthase: menF (BASU_2721).
2) Isochorismate => 2-Succinyl-5-enolpyruvyl-6-hydroxy-3-cyclohexene-1-carboxylate. Isochorismate + 2-Oxoglutarate <=> 2-Succinyl-5-enolpyruvyl-6-hydroxy-3-cyclohexene-1-carboxylate + CO2 (R08165, EC 2.2.1.9). Catalysed by 2-succinyl-5-enolpyruvyl-6-hydroxy-3-cyclohexene-1-carboxylate synthase: menD (BASU_2720).
3) 2-Succinyl-5-enolpyruvyl-6-hydroxy-3-cyclohexene-1-carboxylate => (1R,6R)-6-Hydroxy-2-succinylcyclohexa-2,4-diene-1-carboxylate. 2-Succinyl-5-enolpyruvyl-6-hydroxy-3-cyclohexene-1-carboxylate <=> (1R,6R)-6-Hydroxy-2-succinylcyclohexa-2,4-diene-1-carboxylate + Pyruvate (R08166, EC 4.2.99.20). Catalysed by 2-succinyl-6-hydroxy-2,4-cyclohexadiene-1-carboxylate synthase: menH (BASU_2719).
4) (1R,6R)-6-Hydroxy-2-succinylcyclohexa-2,4-diene-1-carboxylate => 2-Succinylbenzoate. 2-Succinylbenzoate + H2O <=> (1R,6R)-6-Hydroxy-2-succinylcyclohexa-2,4-diene-1-carboxylate (R04031, EC 4.2.1.113). Catalysed by o-succinylbenzoate synthase: menC (BASU_2716).
5) 2-Succinylbenzoate => 2-Succinylbenzoyl-CoA. ATP + 2-Succinylbenzoate + CoA <=> AMP + Diphosphate + 2-Succinylbenzoyl-CoA (R04030, EC 6.2.1.26). Catalysed by o-succinylbenzoate---CoA ligase: menE (BASU_2717).
6) 2-Succinylbenzoyl-CoA => 1,4-Dihydroxy-2-naphthoyl-CoA. 2-Succinylbenzoyl-CoA <=> 1,4-Dihydroxy-2-naphthoyl-CoA + H2O (R07263, EC 4.1.3.36). Catalysed by naphthoate synthase: menB (BASU_2718).
7) 1,4-Dihydroxy-2-naphthoyl-CoA => 1,4-Dihydroxy-2-naphthoate. 1,4-Dihydroxy-2-naphthoyl-CoA + H2O <=> 1,4-Dihydroxy-2-naphthoate + CoA (R07262, EC 3.1.2.28). Catalysed by 1,4-dihydroxy-2-naphthoyl-CoA hydrolase: yuxO (BASU_2796).
8) 1,4-Dihydroxy-2-naphthoate + all-trans-Polyprenyl diphosphate => Demethylmenaquinol. all-trans-Polyprenyl diphosphate + 1,4-Dihydroxy-2-naphthoate <=> Demethylmenaquinol + Diphosphate + CO2 (R10757, EC 2.5.1.74). Catalysed by 1,4-dihydroxy-2-naphthoate polyprenyltransferase: menA (BASU_3477).
9) Demethylmenaquinol => Menaquinol. Demethylmenaquinol + S-Adenosyl-L-methionine <=> Menaquinol + S-Adenosyl-L-homocysteine (R09736, EC 2.1.1.163). Catalysed by demethylmenaquinone methyltransferase / 2-methoxy-6-polyprenyl-1,4-benzoquinol methylase: menH (BASU_2019).

Heme biosynthesis, bacteria, glutamyl-tRNA => coproporphyrin III => heme (module M00926, complete in this genome)
1) L-Glutamyl-tRNA(Glu) => (S)-4-Amino-5-oxopentanoate. L-Glutamyl-tRNA(Glu) + NADPH + H+ <=> (S)-4-Amino-5-oxopentanoate + tRNA(Glu) + NADP+ (R04109, EC 1.2.1.70). Catalysed by glutamyl-tRNA reductase: hemA (BASU_2467).
2) (S)-4-Amino-5-oxopentanoate => 5-Aminolevulinate. 5-Aminolevulinate <=> (S)-4-Amino-5-oxopentanoate (R02272, EC 5.4.3.8). Catalysed by glutamate-1-semialdehyde 2,1-aminomutase: gsaB (BASU_0829), hemL (BASU_2462).
3) 5-Aminolevulinate => Porphobilinogen. 2 5-Aminolevulinate <=> Porphobilinogen + 2 H2O (R00036, EC 4.2.1.24). Catalysed by porphobilinogen synthase: hemB (BASU_2463).
4) Porphobilinogen => Hydroxymethylbilane. 4 Porphobilinogen + H2O <=> Hydroxymethylbilane + 4 Ammonia (R00084, EC 2.5.1.61). Catalysed by hydroxymethylbilane synthase: hemC (BASU_2465).
5) Hydroxymethylbilane => Uroporphyrinogen III. Hydroxymethylbilane <=> Uroporphyrinogen III + H2O (R03165, EC 4.2.1.75). Catalysed by uroporphyrinogen-III synthase: yjjA (BASU_1165), hemD (BASU_2464); uroporphyrinogen III methyltransferase / synthase: nasF (BASU_0307).
6) Uroporphyrinogen III => Coproporphyrinogen III. Uroporphyrinogen III <=> Coproporphyrinogen III + 4 CO2 (R03197, EC 4.1.1.37). Catalysed by uroporphyrinogen decarboxylase: hemE (BASU_0974).
7) Coproporphyrinogen III => Coproporphyrin III. Coproporphyrinogen III + 3 Oxygen <=> Coproporphyrin III + 3 Hydrogen peroxide (R04178, EC 1.3.3.15). Catalysed by protoporphyrinogen/coproporphyrinogen III oxidase: hemY (BASU_0976).
8) Coproporphyrin III => Fe-coproporphyrin III. Fe-coproporphyrin III + 2 H+ <=> Coproporphyrin III + Fe2+ (R11329, EC 4.99.1.9). Catalysed by protoporphyrin/coproporphyrin ferrochelatase: hemH (BASU_0975).
9) Fe-coproporphyrin III => Heme. Fe-coproporphyrin III + 2 Hydrogen peroxide <=> Heme + 2 CO2 + 4 H2O (R11522, EC 1.3.98.5). Catalysed by hydrogen peroxide-dependent heme synthase: hemQ (BASU_3400).

Thiamine biosynthesis, prokaryotes, AIR (+ DXP/glycine) => TMP/TPP (module M00895, complete in this genome)
1) Sulfur-carrier protein => Adenylyl-[sulfur-carrier protein]. Sulfur-carrier protein + ATP <=> Adenylyl-[sulfur-carrier protein] + Diphosphate (R07459, EC 2.7.7.73). Catalysed by sulfur carrier protein ThiS adenylyltransferase: thiF (BASU_1110).
2) Adenylyl-[sulfur-carrier protein] => Thiocarboxy-[sulfur-carrier protein]. [Enzyme]-S-sulfanylcysteine + Adenylyl-[sulfur-carrier protein] + Reduced acceptor <=> AMP + Thiocarboxy-[sulfur-carrier protein] + [Enzyme]-cysteine + Acceptor (R07461, EC 2.8.1.4). Catalysed by tRNA uracil 4-sulfurtransferase: thiI (BASU_2598).
3) New starting compound: Glycine => Iminoglycine. Glycine + Oxygen <=> Iminoglycine + Hydrogen peroxide (R07463, EC 1.4.3.19). Catalysed by glycine oxidase: thiO (BASU_1107).
4) 1-Deoxy-D-xylulose 5-phosphate + Iminoglycine + Thiocarboxy-[sulfur-carrier protein] => 2-[(2R,5Z)-2-Carboxy-4-methylthiazol-5(2H)-ylidene]ethyl phosphate. 1-Deoxy-D-xylulose 5-phosphate + Iminoglycine + Thiocarboxy-[sulfur-carrier protein] <=> 2-[(2R,5Z)-2-Carboxy-4-methylthiazol-5(2H)-ylidene]ethyl phosphate + Sulfur-carrier protein + 2 H2O (R10247, EC 2.8.1.10). Catalysed by thiazole synthase: thiG (BASU_1109).
5) 2-[(2R,5Z)-2-Carboxy-4-methylthiazol-5(2H)-ylidene]ethyl phosphate <=> 2-(2-Carboxy-4-methylthiazol-5-yl)ethyl phosphate (R09977, EC 5.3.99.10). Catalysed by thiazole tautomerase (transcriptional regulator TenI): tenI (BASU_1106).
6) New starting compound: Aminoimidazole ribotide => 4-Amino-2-methyl-5-(phosphooxymethyl)pyrimidine. Aminoimidazole ribotide + S-Adenosyl-L-methionine <=> 4-Amino-2-methyl-5-(phosphooxymethyl)pyrimidine + 5'-Deoxyadenosine + L-Methionine + Formate + CO (R03472, EC 4.1.99.17). Catalysed by phosphomethylpyrimidine synthase: thiC (BASU_0839).
7) 4-Amino-2-methyl-5-(phosphooxymethyl)pyrimidine => 4-Amino-5-hydroxymethyl-2-methylpyrimidine diphosphate. ATP + 4-Amino-2-methyl-5-(phosphooxymethyl)pyrimidine <=> ADP + 4-Amino-5-hydroxymethyl-2-methylpyrimidine diphosphate (R04509, EC 2.7.4.7). Catalysed by hydroxymethylpyrimidine/phosphomethylpyrimidine kinase: thiD2 (BASU_0525), thiD (BASU_1111).
8) 4-Amino-5-hydroxymethyl-2-methylpyrimidine diphosphate + 2-(2-Carboxy-4-methylthiazol-5-yl)ethyl phosphate => Thiamin monophosphate. 4-Amino-5-hydroxymethyl-2-methylpyrimidine diphosphate + 2-(2-Carboxy-4-methylthiazol-5-yl)ethyl phosphate <=> Thiamin monophosphate + Diphosphate + CO2 (R10712, EC 2.5.1.3). Catalysed by thiamine-phosphate pyrophosphorylase: thiE (BASU_3463).
9) Thiamin monophosphate => Thiamin diphosphate. ATP + Thiamin monophosphate <=> ADP + Thiamin diphosphate (R00617, EC 2.7.4.16). Catalysed by thiamine-monophosphate kinase: thiL (BASU_0581).

Siroheme biosynthesis, glutamyl-tRNA => siroheme (module M00846, complete in this genome)
1) L-Glutamyl-tRNA(Glu) => (S)-4-Amino-5-oxopentanoate. Reaction R04109 (hemA), as in step 1 of module M00926.
2) (S)-4-Amino-5-oxopentanoate => 5-Aminolevulinate. Reaction R02272 (gsaB, hemL), as in step 2 of module M00926.
3) 5-Aminolevulinate => Porphobilinogen. Reaction R00036 (hemB), as in step 3 of module M00926.
4) Porphobilinogen => Hydroxymethylbilane. Reaction R00084 (hemC), as in step 4 of module M00926.
5) Hydroxymethylbilane => Uroporphyrinogen III. Reaction R03165 (yjjA, hemD, nasF), as in step 5 of module M00926.
6) Uroporphyrinogen III => Precorrin 2. 2 S-Adenosyl-L-methionine + Uroporphyrinogen III <=> 2 S-Adenosyl-L-homocysteine + Precorrin 2 (R03194, EC 2.1.1.107). Catalysed by uroporphyrin-III C-methyltransferase: sumT (BASU_1500); uroporphyrinogen III methyltransferase / synthase: nasF.
7) Precorrin 2 => Sirohydrochlorin. Precorrin 2 + NAD+ <=> Sirohydrochlorin + NADH + H+ (R03947, EC 1.3.1.76). Catalysed by precorrin-2 dehydrogenase: sirC (BASU_1502).
8) Sirohydrochlorin => Siroheme. Siroheme + 2 H+ <=> Fe2+ + Sirohydrochlorin (R02864, EC 4.99.1.4). Catalysed by sirohydrochlorin ferrochelatase: sirB (BASU_1501).

Tetrahydrofolate biosynthesis, GTP => THF (module M00126, complete in this genome)
1) GTP => Formamidopyrimidine nucleoside triphosphate. GTP + H2O <=> Formamidopyrimidine nucleoside triphosphate (R00428, EC 3.5.4.16). Catalysed by GTP cyclohydrolase IA: folEA (BASU_2022).
2) Formamidopyrimidine nucleoside triphosphate => 2,5-Diaminopyrimidine nucleoside triphosphate. Formamidopyrimidine nucleoside triphosphate + H2O <=> 2,5-Diaminopyrimidine nucleoside triphosphate + Formate (R05046, EC 3.5.4.16). Catalysed by GTP cyclohydrolase IA: folEA.
3) 2,5-Diaminopyrimidine nucleoside triphosphate <=> 2,5-Diamino-6-(5'-triphosphoryl-3',4'-trihydroxy-2'-oxopentyl)-amino-4-oxopyrimidine (R05048, EC 3.5.4.16). Catalysed by GTP cyclohydrolase IA: folEA.
4) 2,5-Diamino-6-(5'-triphosphoryl-3',4'-trihydroxy-2'-oxopentyl)-amino-4-oxopyrimidine => 7,8-Dihydroneopterin 3'-triphosphate. 7,8-Dihydroneopterin 3'-triphosphate + H2O <=> 2,5-Diamino-6-(5'-triphosphoryl-3',4'-trihydroxy-2'-oxopentyl)-amino-4-oxopyrimidine (R04639, EC 3.5.4.16). Catalysed by GTP cyclohydrolase IA: folEA.
5) 7,8-Dihydroneopterin 3'-triphosphate => Dihydroneopterin phosphate. Reaction R04638. No gene is listed for this step.
6) Dihydroneopterin phosphate => 7,8-Dihydroneopterin. Reaction R04621. No gene is listed for this step.
* Alternative to steps 5-6: 7,8-Dihydroneopterin 3'-triphosphate => 7,8-Dihydroneopterin. 7,8-Dihydroneopterin 3'-triphosphate + 3 H2O <=> 7,8-Dihydroneopterin + 3 Orthophosphate (R04620, EC 3.1.3.1). Catalysed by alkaline phosphatase: phoA (BASU_0906); alkaline phosphatase D: phoD (BASU_0250).
7) 7,8-Dihydroneopterin => 6-(Hydroxymethyl)-7,8-dihydropterin. 7,8-Dihydroneopterin <=> Glycolaldehyde + 6-(Hydroxymethyl)-7,8-dihydropterin (R03504, EC 4.1.2.25). Catalysed by 7,8-dihydroneopterin aldolase/epimerase/oxygenase: folB (BASU_0082).
8) 6-(Hydroxymethyl)-7,8-dihydropterin => 6-Hydroxymethyl-7,8-dihydropterin diphosphate. ATP + 6-(Hydroxymethyl)-7,8-dihydropterin <=> AMP + 6-Hydroxymethyl-7,8-dihydropterin diphosphate (R03503, EC 2.7.6.3). Catalysed by 2-amino-4-hydroxy-6-hydroxymethyldihydropteridine diphosphokinase: folK (BASU_0083).
9) From the product of step 7: 6-(Hydroxymethyl)-7,8-dihydropterin => Dihydropteroate. 6-(Hydroxymethyl)-7,8-dihydropterin + 4-Aminobenzoate <=> Dihydropteroate + H2O (R03066, EC 2.5.1.15). Catalysed by dihydropteroate synthase: folP (BASU_0081).
10) From the product of step 8: 6-Hydroxymethyl-7,8-dihydropterin diphosphate => Dihydropteroate. 6-Hydroxymethyl-7,8-dihydropterin diphosphate + 4-Aminobenzoate <=> Diphosphate + Dihydropteroate (R03067, EC 2.5.1.15). Catalysed by dihydropteroate synthase: folP.
11) Dihydropteroate => Dihydrofolate. ATP + Dihydropteroate + L-Glutamate <=> ADP + Orthophosphate + Dihydrofolate (R02237, EC 6.3.2.12, 6.3.2.17). Catalysed by dihydrofolate synthase / folylpolyglutamate synthase: folC (BASU_2457).
12) Dihydrofolate <=> Tetrahydrofolate. Tetrahydrofolate + NAD+ <=> Dihydrofolate + NADH + H+ (R00936, EC 1.5.1.3). Catalysed by dihydrofolate reductase: dfrA (BASU_1927). Alternatively: Tetrahydrofolate + NADP+ <=> Dihydrofolate + NADPH + H+ (R00939, EC 1.5.1.3). Catalysed by dihydrofolate reductase: dfrA.

Pyrimidine ribonucleotide biosynthesis, UMP => UDP/UTP,CDP/CTP (module M00052, complete in this genome)
1) UMP <=> UDP. ATP + UMP <=> ADP + UDP (R00158, EC 2.7.4.22). Catalysed by uridylate kinase: pyrH (BASU_1591).
2) UDP <=> UTP. ATP + UDP <=> ADP + UTP (R00156, EC 2.7.4.6). Catalysed by nucleoside-diphosphate kinase: ndk (BASU_2017).
3) UTP => CTP. ATP + UTP + Ammonia <=> ADP + Orthophosphate + CTP (R00571, EC 6.3.4.2). Catalysed by CTP synthase: pyrG (BASU_3343). Alternatively: ATP + UTP + L-Glutamine + H2O <=> ADP + Orthophosphate + CTP + L-Glutamate (R00573, EC 6.3.4.2). Catalysed by CTP synthase: pyrG.
4) CTP <=> CDP. ATP + CDP <=> ADP + CTP (R00570, EC 2.7.4.6). Catalysed by nucleoside-diphosphate kinase: ndk.

NAD biosynthesis, aspartate => quinolinate => NAD (module M00115, complete in this genome)
1) L-Aspartate => Iminoaspartate. L-Aspartate + Oxygen <=> Iminoaspartate + Hydrogen peroxide (R00481, EC 1.4.3.16). Catalysed by L-aspartate oxidase: nadB (BASU_2436).
2) Iminoaspartate => Quinolinate. Quinolinate + 2 H2O + Orthophosphate <=> Iminoaspartate + Glycerone phosphate (R04292, EC 2.5.1.72). Catalysed by quinolinate synthase: nadA (BASU_2434).
3) Quinolinate => Nicotinate D-ribonucleotide. Nicotinate D-ribonucleotide + Diphosphate + CO2 <=> Quinolinate + 5-Phospho-alpha-D-ribose 1-diphosphate (R03348, EC 2.4.2.19). Catalysed by nicotinate-nucleotide pyrophosphorylase (carboxylating): nadC (BASU_2435).
4) Nicotinate D-ribonucleotide => Deamino-NAD+. ATP + Nicotinate D-ribonucleotide <=> Diphosphate + Deamino-NAD+ (R03005, EC 2.7.7.18). Catalysed by nicotinate-nucleotide adenylyltransferase: nadD (BASU_2317).
5) Deamino-NAD+ => NAD+. ATP + Deamino-NAD+ + Ammonia <=> AMP + Diphosphate + NAD+ (R00189, EC 6.3.1.5). Catalysed by NAD+ synthase: nadE (BASU_0293).

Pantothenate biosynthesis, valine/L-aspartate => pantothenate (module M00119, complete in this genome)
1) L-Valine <=> 3-Methyl-2-oxobutanoic acid. L-Valine + 2-Oxoglutarate <=> 3-Methyl-2-oxobutanoic acid + L-Glutamate (R01214, EC 2.6.1.42). Catalysed by branched-chain amino acid aminotransferase: ilvE (BASU_0235), ilvK (BASU_3482).
2) 3-Methyl-2-oxobutanoic acid => 2-Dehydropantoate. 5,10-Methylenetetrahydrofolate + 3-Methyl-2-oxobutanoic acid + H2O <=> Tetrahydrofolate + 2-Dehydropantoate (R01226, EC 2.1.2.11). Catalysed by 3-methyl-2-oxobutanoate hydroxymethyltransferase: panB (BASU_1986).
3) 2-Dehydropantoate => (R)-Pantoate. (R)-Pantoate + NADP+ <=> 2-Dehydropantoate + NADPH + H+ (R02472, EC 1.1.1.169). Catalysed by 2-dehydropantoate 2-reductase: panE (BASU_1380), ylbQ (BASU_1453), BASU_2922.
4) New starting compound: L-Aspartate => beta-Alanine. L-Aspartate <=> beta-Alanine + CO2 (R00489, EC 4.1.1.11). Catalysed by aspartate 1-decarboxylase: panD (BASU_1984).
5) (R)-Pantoate + beta-Alanine => Pantothenate. ATP + (R)-Pantoate + beta-Alanine <=> AMP + Diphosphate + Pantothenate (R02473, EC 6.3.2.1). Catalysed by pantoate--beta-alanine ligase: panC (BASU_1985).

Coenzyme A biosynthesis, pantothenate => CoA (module M00120, complete in this genome)
1) Pantothenate => D-4'-Phosphopantothenate. ATP + Pantothenate <=> ADP + D-4'-Phosphopantothenate (R03018, EC 2.7.1.33). Catalysed by type I pantothenate kinase: coaA (BASU_2115); type III pantothenate kinase: coaX (BASU_0074).
2) D-4'-Phosphopantothenate => (R)-4'-Phosphopantothenoyl-L-cysteine. CTP + D-4'-Phosphopantothenate + L-Cysteine <=> CMP + Diphosphate + (R)-4'-Phosphopantothenoyl-L-cysteine (R04231, EC 6.3.2.5). Catalysed by phosphopantothenoylcysteine decarboxylase / phosphopantothenate---cysteine ligase: coaBC (BASU_1509).
3) (R)-4'-Phosphopantothenoyl-L-cysteine => Pantetheine 4'-phosphate. (R)-4'-Phosphopantothenoyl-L-cysteine <=> Pantetheine 4'-phosphate + CO2 (R03269, EC 4.1.1.36). Catalysed by phosphopantothenoylcysteine decarboxylase / phosphopantothenate---cysteine ligase: coaBC.
4) Pantetheine 4'-phosphate => Dephospho-CoA. ATP + Pantetheine 4'-phosphate <=> Diphosphate + Dephospho-CoA (R03035, EC 2.7.7.3). Catalysed by pantetheine-phosphate adenylyltransferase: coaD (BASU_1445).
5) Dephospho-CoA => CoA. ATP + Dephospho-CoA <=> ADP + CoA (R00130, EC 2.7.1.24). Catalysed by dephospho-CoA kinase: coaE (BASU_2553).

Biotin biosynthesis, pimeloyl-ACP/CoA => biotin (module M00123, complete in this genome)
1) Pimeloyl-[acyl-carrier protein] => 8-Amino-7-oxononanoate. Pimeloyl-[acyl-carrier protein] + L-Alanine <=> 8-Amino-7-oxononanoate + Acyl-carrier protein + CO2 (R10124, EC 2.3.1.47). Catalysed by 8-amino-7-oxononanoate synthase: bioF (BASU_1782).
2) New starting compound: Pimeloyl-CoA => 8-Amino-7-oxononanoate. Pimeloyl-CoA + L-Alanine <=> 8-Amino-7-oxononanoate + CoA + CO2 (R03210, EC 2.3.1.47). Catalysed by 8-amino-7-oxononanoate synthase: bioF.
3) 8-Amino-7-oxononanoate => 7,8-Diaminononanoate. Reaction R03231. No gene is listed for this step.
* Alternative to step 3: 8-Amino-7-oxononanoate => 7,8-Diaminononanoate. L-Lysine + 8-Amino-7-oxononanoate <=> L-2-Aminoadipate 6-semialdehyde + 7,8-Diaminononanoate (R10699, EC 2.6.1.105). Catalysed by lysine---8-amino-7-oxononanoate aminotransferase: bioK (BASU_1783).
4) 7,8-Diaminononanoate => Dethiobiotin. ATP + 7,8-Diaminononanoate + CO2 <=> ADP + Orthophosphate + Dethiobiotin (R03182, EC 6.3.3.3). Catalysed by dethiobiotin synthetase: bioD (BASU_1781).
5) Dethiobiotin => Biotin. Dethiobiotin + Sulfur donor + 2 S-Adenosyl-L-methionine + 2 e- + 2 H+ <=> Biotin + 2 L-Methionine + 2 5'-Deoxyadenosine (R01078, EC 2.8.1.6). Catalysed by biotin synthase: bioB (BASU_1780).

Molybdenum cofactor biosynthesis, GTP => molybdenum cofactor (module M00880, complete in this genome)
1) GTP => (8S)-3',8-Cyclo-7,8-dihydroguanosine 5'-triphosphate. GTP + S-Adenosyl-L-methionine + Reduced acceptor <=> (8S)-3',8-Cyclo-7,8-dihydroguanosine 5'-triphosphate + 5'-Deoxyadenosine + L-Methionine + Acceptor (R09394, EC 4.1.99.22). Catalysed by GTP 3',8-cyclase: moaA (BASU_3298).
